Cardiolipin Biosynthesis CL(18:1(9Z)/20:1(11Z)/22:0/22:0) (SMP0081724, PW082740)

Organism: Arabidopsis thaliana
Category: Metabolite Pathway / Metabolic

Summary
Cardiolipin (CL) is an important component of the inner mitochondrial membrane, and it is essential for the optimal function of numerous enzymes that are involved in mitochondrial energy metabolism (Wikipedia). Cardiolipin biosynthesis occurs mainly in the mitochondria. All membrane-localized enzymes are coloured dark green in the image. First, dihydroxyacetone phosphate (or glycerone phosphate) from glycolysis is used by the chloroplastic enzyme glycerol-3-phosphate dehydrogenase [NAD(+)] to synthesize sn-glycerol 3-phosphate. Second, the mitochondrial enzyme glycerol-3-phosphate acyltransferase esterifies an acyl-group to the sn-1 position of sn-glycerol 3-phosphate to form 1-acyl-sn-glycerol 3-phosphate (lysophosphatidic acid or LPA). Third, the enzyme 1-acyl-sn-glycerol-3-phosphate acyltransferase converts LPA into phosphatidic acid (PA or 1,2-diacyl-sn-glycerol 3-phosphate) by esterifying an acyl-group to the sn-2 position of the glycerol backbone. PA is then transferred to the inner mitochondrial membrane to continue cardiolipin synthesis. Fourth, magnesium-dependent phosphatidate cytidylyltransferase catalyzes the conversion of PA into CDP-diacylglycerol. Fifth, CDP-diacylglycerol--glycerol-3-phosphate 3-phosphatidyltransferase synthesizes phosphatidylglycerophosphate (PGP). Sixth, phosphatidylglycerophosphatase and protein-tyrosine phosphatase dephosphorylates PGP to form phosphatidylglycerol (PG). Last, cardiolipin synthase catalyzes the synthesis of cardiolipin by transferring a phosphatidyl group from a second CDP-diacylglycerol to PG. It requires a divalent metal cation cofactor.

Steps
1. NADH + Dihydroxyacetone phosphate + Hydrogen Ion => NAD + Glycerol 3-phosphate; catalysed by Glycerol-3-phosphate dehydrogenase [NAD(+)], chloroplastic (DHAPRD)
2. Oleoyl-CoA + Glycerol 3-phosphate => Coenzyme A + LPA(18:1(9Z)/0:0); catalysed by glycerol-3-phosphate acyltransferase 1 (GPAT1)
3. LPA(18:1(9Z)/0:0) + Gondoyl-CoA => Coenzyme A + PA(18:1(9Z)/20:1(11Z)); catalysed by 1-acyl-sn-glycerol-3-phosphate acyltransferase 3 (LPAT3)
4. Transport: PA(18:1(9Z)/20:1(11Z)) [Mitochondrial Outer Membrane] => PA(18:1(9Z)/20:1(11Z)) [Mitochondrial Inner Membrane]
5. Cytidine triphosphate + PA(18:1(9Z)/20:1(11Z)) => CDP-DG(18:1(9Z)/20:1(11Z)) + Pyrophosphate; catalysed by Phosphatidate cytidylyltransferase 1 (CDS1); EC 2.7.7.41
6. CDP-DG(18:1(9Z)/20:1(11Z)) + Glycerol 3-phosphate => PGP(18:1(9Z)/20:1(11Z)) + Cytidine monophosphate; catalysed by CDP-diacylglycerol--glycerol-3-phosphate 3-phosphatidyltransferase 1, chloroplastic (PGP1); EC 2.7.8.5
7. PGP(18:1(9Z)/20:1(11Z)) + Water => PG(18:1(9Z)/20:1(11Z)) + Phosphate; catalysed by Putative dual specificity protein phosphatase DSP8 (AT2G35680)
8. PG(18:1(9Z)/20:1(11Z)) + CDP-DG(22:0/22:0) => Cytidine monophosphate + CL(18:1(9Z)/20:1(11Z)/22:0/22:0); catalysed by Cardiolipin synthase (CMP-forming), mitochondrial (CLS)

Linked pathways
Glycolysis via Dihydroxyacetone phosphate

Proteins
Cardiolipin synthase (CMP-forming), mitochondrial (CLS, Q93YW7); Phosphatidate cytidylyltransferase 1 (CDS1, O04928); 1-acyl-sn-glycerol-3-phosphate acyltransferase 3 (LPAT3, Q9SYC8); Putative dual specificity protein phosphatase DSP8 (AT2G35680, Q9ZQP1); glycerol-3-phosphate acyltransferase 1 (GPAT1, Q9SHJ5); CDP-diacylglycerol--glycerol-3-phosphate 3-phosphatidyltransferase 1, chloroplastic (PGP1, O80952); Glycerol-3-phosphate dehydrogenase [NAD(+)] 1, chloroplastic (DHAPRD, Q9SCX9)

Metabolites
CDP-DG(18:1(9Z)/20:1(11Z)); CDP-DG(22:0/22:0); CL(18:1(9Z)/20:1(11Z)/22:0/22:0); Coenzyme A; Cytidine monophosphate; Cytidine triphosphate; Dihydroxyacetone phosphate; Glycerol 3-phosphate; Gondoyl-CoA; Hydrogen Ion; LPA(18:1(9Z)/0:0); NAD; NADH; Oleoyl-CoA; PA(18:1(9Z)/20:1(11Z)); PG(18:1(9Z)/20:1(11Z)); PGP(18:1(9Z)/20:1(11Z)); Phosphate; Pyrophosphate; Water

References
PMID 22409430, PMID 22303259, PMID 9628582, PMID 27862469, PMID 14593172, PMID 12897259, PMID 11130712, PMID 14993207, PMID 9085581, PMID 12068104, PMID 10617197